One subsystem of KBase model GCF_000022005.1, a genome-scale metabolic model of Caulobacter vibrioides NA1000: 18 reactions and 23 genes.
The model file names no subsystems; reactions are grouped by the subsystem or pathway that their identifiers have in BiGG, VMH, KEGG or MetaCyc, so a group may be only a fragment of its pathway.

- NAD + Phosphate + Glyceraldehyde3-phosphate ⇌ NADH + H+ + 1,3-Bisphospho-D-glycerate in the cytosol. D-Glyceraldehyde-3-phosphate:NAD+ oxidoreductase(phosphorylating) (EC 1.2.1.12, 1.2.1.59), encoded by CCNA_03358.
- ATP + 3-Phosphoglycerate ⇌ ADP + 1,3-Bisphospho-D-glycerate in the cytosol. ATP:3-phospho-D-glycerate 1-phosphotransferase (EC 2.7.2.3), encoded by CCNA_03359.
- NAD + L-Lactate ⇌ NADH + Pyruvate + H+ in the cytosol. (S)-Lactate:NAD+ oxidoreductase (EC 1.1.1.27), encoded by CCNA_01209.
- ATP + Pyruvate ⇌ ADP + Phosphoenolpyruvate + H+ in the cytosol. ATP:pyruvate 2-O-phosphotransferase (EC 2.7.1.40), encoded by CCNA_02130.
- 2-Phospho-D-glycerate ⇌ H2O + Phosphoenolpyruvate in the cytosol. 2-phospho-D-glycerate hydro-lyase (phosphoenolpyruvate-forming) (EC 4.2.1.11), encoded by CCNA_01795.
- Pyruvate + TPP + H+ → CO2 + 2-Hydroxyethyl-ThPP in the cytosol. pyruvate:thiamin diphosphate acetaldehydetransferase (decarboxylating) (EC 1.2.4.1, 2.2.1.6, 4.1.1.1), encoded by (CCNA_02185 and CCNA_02186) or CCNA_01263 or (pdhA [CCNA_01799] and CCNA_01800).
- Lipoamide + 2-Hydroxyethyl-ThPP ⇌ TPP + S-Acetyldihydrolipoamide in the cytosol. 2-(alpha-Hydroxyethyl)thiamine diphosphate:lipoamide (EC 1.2.4.1), encoded by CCNA_01263 or (pdhA [CCNA_01799] and CCNA_01800).
- Acetyl-CoA + Dihydrolipoamide ⇌ CoA + S-Acetyldihydrolipoamide in the cytosol. acetyl-CoA:enzyme N6-(dihydrolipoyl)lysine S-acetyltransferase (EC 2.3.1.12), encoded by CCNA_01803.
- Glyceraldehyde3-phosphate ⇌ Glycerone-phosphate in the cytosol. D-glyceraldehyde-3-phosphate aldose-ketose-isomerase (EC 5.3.1.1), encoded by CCNA_01970.
- 2-Phospho-D-glycerate ⇌ 3-Phosphoglycerate in the cytosol. 2-Phospho-D-glycerate 2,3-phosphomutase (EC 5.4.2.1, 5.4.2.11, 5.4.2.12), encoded by CCNA_02344.
- NAD + Ethanol ⇌ NADH + H+ + Acetaldehyde in the cytosol. Ethanol:NAD+ oxidoreductase (EC 1.1.1.1, 1.1.1.71), encoded by CCNA_03124.
- H2O + NAD + Acetaldehyde → NADH + Acetate + 2 H+ in the cytosol. Acetaldehyde:NAD+ oxidoreductase (EC 1.2.1.3, 1.2.1.5), encoded by CCNA_01925 and CCNA_00424 and CCNA_03695.
- ATP + CoA + Acetate ⇌ PPi + AMP + Acetyl-CoA + H+ in the cytosol. Acetate:CoA ligase (AMP-forming) (EC 6.2.1.1), encoded by CCNA_03696.
- Glucose-1-phosphate ⇌ D-glucose-6-phosphate in the cytosol. alpha-D-Glucose 1-phosphate 1,6-phosphomutase (EC 5.4.2.2, 5.4.2.5), encoded by CCNA_00083.
- D-glucose-6-phosphate ⇌ beta-D-Glucose 6-phosphate in the cytosol. alpha-D-Glucose 6-phosphate ketol-isomerase (EC 5.1.3.15, 5.3.1.9), encoded by CCNA_00222.
- beta-D-Glucose 6-phosphate ⇌ D-fructose-6-phosphate in the cytosol. beta-D-Glucose 6-phosphate ketol-isomerase (EC 5.3.1.9), encoded by CCNA_00222.
- ATP + beta-D-Glucose ⇌ ADP + H+ + beta-D-Glucose 6-phosphate in the cytosol. ATP:beta-D-glucose 6-phosphotransferase (EC 2.7.1.1, 2.7.1.2), encoded by glk [CCNA_02133] and CCNA_03269.
- D-Glucose ⇌ beta-D-Glucose in the cytosol. D-glucose 1-epimerase (EC 5.1.3.3), encoded by CCNA_01485.

Genes: CCNA_01263, pdhA, CCNA_01800, CCNA_02130, CCNA_03358, CCNA_01925, CCNA_00424, CCNA_03695, CCNA_00222, CCNA_01209, CCNA_01970, CCNA_01803, glk, CCNA_03269, CCNA_03359, CCNA_02344, CCNA_03124, CCNA_02185, CCNA_02186, CCNA_01795, CCNA_03696, CCNA_00083, CCNA_01485

Subsystem: Glycolysis / Gluconeogenesis